# Cardiolipin Biosynthesis CL(16:0/20:0/20:0/20:4(5Z,8Z,11Z,14Z)) (SMP0098625, PW099648)

Organism: Drosophila melanogaster
Category: Metabolic

## Reactions and transport
1. NADH + Dihydroxyacetone phosphate + Hydrogen Ion => NAD + Glycerol 3-phosphate; enzyme: Glycerol-3-phosphate dehydrogenase [NAD(+)], cytoplasmic (Gpdh)
2. Palmityl-CoA + Glycerol 3-phosphate => Coenzyme A + LPA(16:0/0:0); enzyme: BcDNA.GH07066 (mino)
3. Eicosanoyl-CoA + LPA(16:0/0:0) => Coenzyme A + PA(16:0/20:0); enzyme: 1-acyl-sn-glycerol-3-phosphate acyltransferase (Agpat1)
4. Transport: PA(16:0/20:0) [Mitochondrial Outer Membrane] => PA(16:0/20:0) [Mitochondrial Inner Membrane]
5. Cytidine triphosphate + PA(16:0/20:0) => CDP-DG(16:0/20:0) + Pyrophosphate; enzyme: Phosphatidate cytidylyltransferase (CdsA-RA); EC 2.7.7.41
6. CDP-DG(16:0/20:0) + Glycerol 3-phosphate => PGP(16:0/20:0) + Cytidine monophosphate; enzyme: CDP-diacylglycerol--glycerol-3-phosphate 3-phosphatidyltransferase (PL D); EC 2.7.8.5
7. PGP(16:0/20:0) + Water => PG(16:0/20:0) + Phosphate; enzyme: Phosphatidylglycerophosphatase and protein-tyrosine phosphatase 1 (PTPMT1)
8. PG(16:0/20:0) + CDP-DG(20:0/20:4(5Z,8Z,11Z,14Z)) => Cytidine monophosphate + CL(16:0/20:0/20:0/20:4(5Z,8Z,11Z,14Z)); enzyme: Probable cardiolipin synthase (CMP-forming) (CLS)

## Linked pathways
Glycolysis via Dihydroxyacetone phosphate

## Proteins
Phosphatidate cytidylyltransferase (CdsA-RA, B6IDT4); BcDNA.GH07066 (mino, Q9Y137); 1-acyl-sn-glycerol-3-phosphate acyltransferase (Agpat1, Q9VYJ4); Glycerol-3-phosphate dehydrogenase [NAD(+)], cytoplasmic (Gpdh, Q9VML0); CDP-diacylglycerol--glycerol-3-phosphate 3-phosphatidyltransferase (PL D, Q9VE36); Phosphatidylglycerophosphatase and protein-tyrosine phosphatase 1 (PTPMT1, Q9VCI6); Probable cardiolipin synthase (CMP-forming) (CLS, Q9VBN4)

## Metabolites
CDP-DG(16:0/20:0); CDP-DG(20:0/20:4(5Z,8Z,11Z,14Z)); CL(16:0/20:0/20:0/20:4(5Z,8Z,11Z,14Z)); Coenzyme A; Cytidine monophosphate; Cytidine triphosphate; Dihydroxyacetone phosphate; Eicosanoyl-CoA; Glycerol 3-phosphate; Hydrogen Ion; LPA(16:0/0:0); NAD; NADH; PA(16:0/20:0); PG(16:0/20:0); PGP(16:0/20:0); Palmityl-CoA; Phosphate; Pyrophosphate; Water

## Description
Cardiolipin (CL) is an important component of the inner mitochondrial membrane where it constitutes about 20% of the total lipid composition. It is essential for the optimal function of numerous enzymes that are involved in mitochondrial energy metabolism (Wikipedia). Cardiolipin biosynthesis occurs mainly in the mitochondria, but there also exists an alternative synthesis route for CDP-diacylglycerol that takes place in the endoplasmic reticulum. This second route may supplement this pathway. All membrane-localized enzymes are coloured dark green in the image. First, dihydroxyacetone phosphate (or glycerone phosphate) from glycolysis is used by the cytosolic enzyme glycerol-3-phosphate dehydrogenase [NAD(+)] to synthesize sn-glycerol 3-phosphate. Second, the mitochondrial outer membrane enzyme glycerol-3-phosphate acyltransferase esterifies an acyl-group to the sn-1 position of sn-glycerol 3-phosphate to form 1-acyl-sn-glycerol 3-phosphate (lysophosphatidic acid or LPA). Third, the enzyme 1-acyl-sn-glycerol-3-phosphate acyltransferase converts LPA into phosphatidic acid (PA or 1,2-diacyl-sn-glycerol 3-phosphate) by esterifying an acyl-group to the sn-2 position of the glycerol backbone. PA is then transferred to the inner mitochondrial membrane to continue cardiolipin synthesis. Fourth, magnesium-dependent phosphatidate cytidylyltransferase catalyzes the conversion of PA into CDP-diacylglycerol. Fifth, CDP-diacylglycerol--glycerol-3-phosphate 3-phosphatidyltransferase synthesizes phosphatidylglycerophosphate (PGP). Sixth, phosphatidylglycerophosphatase and protein-tyrosine phosphatase dephosphorylates PGP to form phosphatidylglycerol (PG). Last, cardiolipin synthase catalyzes the synthesis of cardiolipin by transferring a phosphatidyl group from a second CDP-diacylglycerol to PG. It requires a divalent metal cation cofactor.